A KEGG organism pathway
Organism: Rhodopseudomonas palustris HaA2 (Prokaryotes > Bacteria > Alphaproteobacteria > Rhodopseudomonas)
Projected from a reference pathway through KEGG orthologs, so not all of it need apply to this organism.

## Reactions
UDP-alpha-D-galactose <=> UDP-glucose. UDP-glucose <=> UDP-alpha-D-galactose (R00291, EC 5.1.3.2). Catalysed by UDP-glucose 4-epimerase: RPB_1012, RPB_1597.
D-Tagatose 6-phosphate <=> D-Tagatose 1,6-bisphosphate. D-Tagatose 6-phosphate + ATP <=> D-Tagatose 1,6-bisphosphate + ADP (R03236, EC 2.7.1.11). Catalysed by 6-phosphofructokinase 2: RPB_0444.
D-Tagatose 6-phosphate <=> D-Tagatose 1,6-bisphosphate. CTP + D-Tagatose 6-phosphate <=> CDP + D-Tagatose 1,6-bisphosphate (R03237, EC 2.7.1.11). Catalysed by 6-phosphofructokinase 2: RPB_0444.
D-Tagatose 6-phosphate <=> D-Tagatose 1,6-bisphosphate. UTP + D-Tagatose 6-phosphate <=> UDP + D-Tagatose 1,6-bisphosphate (R03238, EC 2.7.1.11). Catalysed by 6-phosphofructokinase 2: RPB_0444.
D-Tagatose 6-phosphate <=> D-Tagatose 1,6-bisphosphate. ITP + D-Tagatose 6-phosphate <=> IDP + D-Tagatose 1,6-bisphosphate (R03239, EC 2.7.1.11). Catalysed by 6-phosphofructokinase 2: RPB_0444.
Sucrose => D-Glucose + D-Fructose. Sucrose + H2O <=> D-Fructose + D-Glucose (R00801, EC 3.2.1.20). Catalysed by alpha-glucosidase: RPB_0810.
D-Glucose 1-phosphate <=> UDP-glucose. UTP + D-Glucose 1-phosphate <=> Diphosphate + UDP-glucose (R00289, EC 2.7.7.9). Catalysed by UTP--glucose-1-phosphate uridylyltransferase: RPB_4535.
D-Glucose 1-phosphate <=> alpha-D-Glucose 6-phosphate (R00959, EC 5.4.2.2). Catalysed by phosphoglucomutase: RPB_4039; phosphomannomutase / phosphoglucomutase: RPB_1523.

The pathway described above: Galactose metabolism - Rhodopseudomonas palustris HaA2
KEGG pathway rpb00052
Class: Metabolism > Carbohydrate metabolism
